Organism: Mus musculus
Category: Metabolic

Description:
A triglyceride (TG, triacylglycerol, TAG, or triacylglyceride) is an ester derived from glycerol and three fatty acids. Triglycerides are the main constituents of body fat in humans and other animals, as well as vegetable fat. They are also present in the blood to enable the bidirectional transference of adipose fat and blood glucose from the liver, and are a major component of human skin oils (Wikipedia). De novo biosynthesis of triglycerides is also known as the phosphatidic acid pathway, and it is mainly associated with the liver and adipose tissue. All membrane-localized enzymes are coloured dark green in the image. First, dihydroxyacetone phosphate (or glycerone phosphate) from glycolysis is used by the cytosolic enzyme glycerol-3-phosphate dehydrogenase [NAD(+)] to synthesize sn-glycerol 3-phosphate. Second, the mitochondrial outer membrane enzyme glycerol-3-phosphate acyltransferase esterifies an acyl-group to the sn-1 position of sn-glycerol 3-phosphate to form 1-acyl-sn-glycerol 3-phosphate (lysophosphatidic acid or LPA). The next three steps are localized to the endoplasmic reticulum membrane. The enzyme 1-acyl-sn-glycerol-3-phosphate acyltransferase converts LPA into phosphatidic acid (1,2-diacyl-sn-glycerol 3-phosphate) by esterifying an acyl-group to the sn-2 position of the glycerol backbone. Next, magnesium-dependent phosphatidate phosphatase catalyzes the conversion of phosphatidic acid into diacylglycerol. Last, the enzyme diacylglycerol O-acyltransferase synthesizes triacylglycerol from diacylglycerol and a fatty acyl-CoA.

Reactions:
1. NADH + Dihydroxyacetone phosphate + Hydrogen Ion => NAD + Glycerol 3-phosphate; enzyme: Glycerol-3-phosphate dehydrogenase [NAD(+)], cytoplasmic (Gpd1)
2. Tetradecanoyl-CoA + Glycerol 3-phosphate => Coenzyme A + LPA(14:0/0:0); enzyme: Glycerol-3-phosphate acyltransferase 1, mitochondrial (Gpam)
3. Transport: LPA(14:0/0:0) [Mitochondrial Outer Membrane] => LPA(14:0/0:0) [Endoplasmic Reticulum Membrane]
4. Oleoyl-CoA + LPA(14:0/0:0) => Coenzyme A + PA(14:0/18:1(9Z)); enzyme: 1-acyl-sn-glycerol-3-phosphate acyltransferase beta (Agpat2)
5. Water + PA(14:0/18:1(9Z)) => DG(14:0/18:1(9Z)/0:0) + Phosphate; enzyme: Phosphatidate phosphatase LPIN1 (Lpin1)
6. DG(14:0/18:1(9Z)/0:0) + Eicosadienoyl-CoA => Coenzyme A + TG(14:0/18:1(9Z)/20:2(11Z,14Z)); enzyme: Diacylglycerol O-acyltransferase 1 (Dgat1)

Linked pathways:
Glycolysis via Dihydroxyacetone phosphate

Proteins:
Diacylglycerol O-acyltransferase 1 (Dgat1, Q9Z2A7); Glycerol-3-phosphate acyltransferase 1, mitochondrial (Gpam, Q61586); Phosphatidate phosphatase LPIN1 (Lpin1, Q91ZP3); 1-acyl-sn-glycerol-3-phosphate acyltransferase beta (Agpat2, Q8K3K7); Glycerol-3-phosphate dehydrogenase [NAD(+)], cytoplasmic (Gpd1, P13707)

Metabolites:
Coenzyme A; DG(14:0/18:1(9Z)/0:0); Dihydroxyacetone phosphate; Eicosadienoyl-CoA; Glycerol 3-phosphate; Hydrogen Ion; LPA(14:0/0:0); NAD; NADH; Oleoyl-CoA; PA(14:0/18:1(9Z)); Phosphate; TG(14:0/18:1(9Z)/20:2(11Z,14Z)); Tetradecanoyl-CoA; Water

Pathway: De Novo Triacylglycerol Biosynthesis TG(14:0/18:1(9Z)/20:2(11Z,14Z)) (SMP0064090, PW065100)